# Cardiolipin Biosynthesis CL(i-14:0/a-13:0/i-24:0/i-16:0)[rac] (SMP0359117)

Organism: Homo sapiens
Category: Metabolite Pathway / Metabolic

## Description
Cardiolipin (CL) is an important component of the inner mitochondrial membrane where it constitutes about 20% of the total lipid composition. It is essential for the optimal function of numerous enzymes that are involved in mitochondrial energy metabolism (Wikipedia). Cardiolipin biosynthesis occurs mainly in the mitochondria, but there also exists an alternative synthesis route for CDP-diacylglycerol that takes place in the endoplasmic reticulum. This second route may supplement this pathway. All membrane-localized enzymes are coloured dark green in the image. First, dihydroxyacetone phosphate (or glycerone phosphate) from glycolysis is used by the cytosolic enzyme glycerol-3-phosphate dehydrogenase [NAD(+)] to synthesize sn-glycerol 3-phosphate. Second, the mitochondrial outer membrane enzyme glycerol-3-phosphate acyltransferase esterifies an acyl-group to the sn-1 position of sn-glycerol 3-phosphate to form 1-acyl-sn-glycerol 3-phosphate (lysophosphatidic acid or LPA). Third, the enzyme 1-acyl-sn-glycerol-3-phosphate acyltransferase converts LPA into phosphatidic acid (PA or 1,2-diacyl-sn-glycerol 3-phosphate) by esterifying an acyl-group to the sn-2 position of the glycerol backbone. PA is then transferred to the inner mitochondrial membrane to continue cardiolipin synthesis. Fourth, magnesium-dependent phosphatidate cytidylyltransferase catalyzes the conversion of PA into CDP-diacylglycerol. Fifth, CDP-diacylglycerol--glycerol-3-phosphate 3-phosphatidyltransferase synthesizes phosphatidylglycerophosphate (PGP). Sixth, phosphatidylglycerophosphatase and protein-tyrosine phosphatase dephosphorylates PGP to form phosphatidylglycerol (PG). Last, cardiolipin synthase catalyzes the synthesis of cardiolipin by transferring a phosphatidyl group from a second CDP-diacylglycerol to PG. It requires a divalent metal cation cofactor.

## Reactions among these elements
1. Dihydroxyacetone phosphate + NADH => Glycerol 3-phosphate + NAD; enzyme: Glycerol-3-phosphate dehydrogenase [NAD(+)], cytoplasmic (GPD1)
2. Isotetradecanoyl-CoA + Glycerol 3-phosphate => Coenzyme A + LysoPA(i-14:0/0:0); enzyme: Glycerol-3-phosphate acyltransferase (GPAM)
3. LysoPA(i-14:0/0:0) + Anteisotridecanoyl-CoA => PA(i-14:0/a-13:0) + Coenzyme A; enzyme: 1-Acyl-sn-glycerol-3-phosphate acyltransferase epsilon (AGPAT5)
4. Cytidine triphosphate + PA(i-14:0/a-13:0) => Pyrophosphate + CDP-DG(i-14:0/a-13:0); enzyme: Phosphatidate cytidylyltransferase 2 (CDS2)
5. CDP-DG(i-14:0/a-13:0) + Glycerol 3-phosphate => PGP(i-14:0/a-13:0) + Cytidine monophosphate; enzyme: CDP-diacylglycerol--glycerol-3-phosphate 3-phosphatidyltransferase, mitochondrial (PGS1)

## Proteins
Glycerol-3-phosphate dehydrogenase [NAD(+)], cytoplasmic (GPD1, P21695); 1-Acyl-sn-glycerol-3-phosphate acyltransferase epsilon (AGPAT5, Q9NUQ2); Phosphatidate cytidylyltransferase 2 (CDS2, O95674); CDP-diacylglycerol--glycerol-3-phosphate 3-phosphatidyltransferase, mitochondrial (PGS1, Q32NB8); Phosphatidylglycerophosphatase and protein-tyrosine phosphatase 1 (PTPMT1, Q8WUK0); Cardiolipin synthase (CRLS1, Q9UJA2); Glycerol-3-phosphate acyltransferase

## Genes in the diagram
GPAM

## Metabolites
Anteisotridecanoyl-CoA; CDP-DG(i-14:0/a-13:0); CDP-DG(i-24:0/i-16:0); Coenzyme A; Cytidine monophosphate; Cytidine triphosphate; Dihydroxyacetone phosphate; Glycerol 3-phosphate; Hydrogen Ion; Isotetradecanoyl-CoA; LysoPA(i-14:0/0:0); NAD; NADH; PA(i-14:0/a-13:0); PG(16:0/16:0); PGP(i-14:0/a-13:0); Phosphate; Pyrophosphate; Water

## References
PMID 16678169, PMID 21173190, PMID 22409430, PMID 18238778, PMID 16460752, PMID 24549054, PMID 7772607, PMID 14702039, PMID 17974005